Glycolysis / Gluconeogenesis - Acetobacter pasteurianus IFO 3283-03
KEGG pathway apf00010
Organism: Acetobacter pasteurianus IFO 3283-03 (Prokaryotes > Bacteria > Alphaproteobacteria > Acetobacter)
Derived from the reference map by orthology, which does not show that the pathway is active here.
Class: Metabolism > Carbohydrate metabolism

[Glycolysis, core module involving three-carbon compounds (module M00002, complete in this genome)]
1. Glycerone phosphate <=> D-Glyceraldehyde 3-phosphate. D-Glyceraldehyde 3-phosphate <=> Glycerone phosphate (R01015, EC 5.3.1.1). Catalysed by triosephosphate isomerase (TIM): APA03_12250.
2. D-Glyceraldehyde 3-phosphate <=> 3-Phospho-D-glyceroyl phosphate. D-Glyceraldehyde 3-phosphate + Orthophosphate + NAD+ <=> 3-Phospho-D-glyceroyl phosphate + NADH + H+ (R01061, EC 1.2.1.12). Catalysed by glyceraldehyde 3-phosphate dehydrogenase (phosphorylating): APA03_00380.
3. 3-Phospho-D-glyceroyl phosphate <=> 3-Phospho-D-glycerate. ATP + 3-Phospho-D-glycerate <=> ADP + 3-Phospho-D-glyceroyl phosphate (R01512, EC 2.7.2.3). Catalysed by phosphoglycerate kinase: APA03_00370.
4. 3-Phospho-D-glycerate <=> 2-Phospho-D-glycerate. 2-Phospho-D-glycerate <=> 3-Phospho-D-glycerate (R01518, EC 5.4.2.12). Catalysed by 2,3-bisphosphoglycerate-independent phosphoglycerate mutase: APA03_09840.
5. 2-Phospho-D-glycerate <=> Phosphoenolpyruvate. 2-Phospho-D-glycerate <=> Phosphoenolpyruvate + H2O (R00658, EC 4.2.1.11). Catalysed by enolase 1/2/3: APA03_10980.
6. Phosphoenolpyruvate => Pyruvate. ATP + Pyruvate <=> ADP + Phosphoenolpyruvate (R00200, EC 2.7.1.40). Catalysed by pyruvate kinase: APA03_06160.

[Pyruvate oxidation, pyruvate => acetyl-CoA (module M00307, complete in this genome)]
1. Pyruvate + Thiamin diphosphate => 2-(alpha-Hydroxyethyl)thiamine diphosphate. Pyruvate + Thiamin diphosphate <=> 2-(alpha-Hydroxyethyl)thiamine diphosphate + CO2 (R00014, EC 1.2.4.1, 4.1.1.1). Catalysed by pyruvate dehydrogenase E1 component subunit alpha: APA03_12180; pyruvate dehydrogenase E1 component subunit beta: APA03_12170; pyruvate decarboxylase: APA03_23490.
2. 2-(alpha-Hydroxyethyl)thiamine diphosphate + Enzyme N6-(lipoyl)lysine <=> [Dihydrolipoyllysine-residue acetyltransferase] S-acetyldihydrolipoyllysine + Thiamin diphosphate (R03270, EC 1.2.4.1). Catalysed by pyruvate dehydrogenase E1 component subunit alpha: APA03_12180; pyruvate dehydrogenase E1 component subunit beta: APA03_12170.
3. [Dihydrolipoyllysine-residue acetyltransferase] S-acetyldihydrolipoyllysine <=> Acetyl-CoA + Enzyme N6-(dihydrolipoyl)lysine. Acetyl-CoA + Enzyme N6-(dihydrolipoyl)lysine <=> CoA + [Dihydrolipoyllysine-residue acetyltransferase] S-acetyldihydrolipoyllysine (R02569, EC 2.3.1.12). Catalysed by pyruvate dehydrogenase E2 component (dihydrolipoyllysine-residue acetyltransferase): APA03_05960, APA03_12160.
- Alternative to steps 1-3: Pyruvate => Acetyl-CoA. Pyruvate + CoA + NAD+ <=> Acetyl-CoA + CO2 + NADH + H+ (R00209, EC 1.2.1.104). Catalysed by pyruvate dehydrogenase E1 component subunit alpha: APA03_12180; pyruvate dehydrogenase E1 component subunit beta: APA03_12170; dihydrolipoyl dehydrogenase: APA03_07680, APA03_12150; pyruvate dehydrogenase E2 component (dihydrolipoyllysine-residue acetyltransferase): APA03_05960, APA03_12160. Alternatively: 2 Reduced ferredoxin + Acetyl-CoA + CO2 + 2 H+ <=> 2 Oxidized ferredoxin + Pyruvate + CoA (R01196, EC 1.2.7.1). Catalysed by pyruvate-ferredoxin/flavodoxin oxidoreductase: APA03_14730. Alternatively: Pyruvate + CoA + Oxidized flavodoxin <=> Acetyl-CoA + CO2 + Reduced flavodoxin (R10866, EC 1.2.8.1). Catalysed by pyruvate-ferredoxin/flavodoxin oxidoreductase: APA03_14730.
4. Enzyme N6-(dihydrolipoyl)lysine <=> Enzyme N6-(lipoyl)lysine. Enzyme N6-(dihydrolipoyl)lysine + NAD+ <=> Enzyme N6-(lipoyl)lysine + NADH + H+ (R07618, EC 1.8.1.4). Catalysed by dihydrolipoyl dehydrogenase: APA03_07680, APA03_12150.

[Glycolysis (Embden-Meyerhof pathway), glucose => pyruvate (module M00001, partly present)]
1. alpha-D-Glucose => alpha-D-Glucose 6-phosphate. Reaction R01786 or R02189 or R09085. No gene is listed for this step.
2. alpha-D-Glucose 6-phosphate <=> D-Fructose 6-phosphate (R13199, EC 5.3.1.9). Catalysed by transaldolase / glucose-6-phosphate isomerase: APA03_23120.
3. D-Fructose 6-phosphate => D-Fructose 1,6-bisphosphate. Reaction R00756 or R05805. No gene is listed for this step.
4. D-Fructose 1,6-bisphosphate <=> Glycerone phosphate + D-Glyceraldehyde 3-phosphate (R01068, EC 4.1.2.13). Catalysed by fructose-bisphosphate aldolase, class I: APA03_02600.
5. Glycerone phosphate <=> D-Glyceraldehyde 3-phosphate. Reaction R01015 (APA03_12250), as in step 1 of module M00002.
6. D-Glyceraldehyde 3-phosphate <=> 3-Phospho-D-glyceroyl phosphate. Reaction R01061 (APA03_00380), as in step 2 of module M00002.
7. 3-Phospho-D-glyceroyl phosphate <=> 3-Phospho-D-glycerate. Reaction R01512 (APA03_00370), as in step 3 of module M00002.
8. 3-Phospho-D-glycerate <=> 2-Phospho-D-glycerate. Reaction R01518 (APA03_09840), as in step 4 of module M00002.
9. 2-Phospho-D-glycerate <=> Phosphoenolpyruvate. Reaction R00658 (APA03_10980), as in step 5 of module M00002.
10. Phosphoenolpyruvate => Pyruvate. Reaction R00200 (APA03_06160), as in step 6 of module M00002.

[Further reactions]
- D-Fructose 1,6-bisphosphate => D-Fructose 6-phosphate. D-Fructose 1,6-bisphosphate + H2O <=> D-Fructose 6-phosphate + Orthophosphate (R00762, EC 3.1.3.11). Catalysed by fructose-1,6-bisphosphatase II / sedoheptulose-1,7-bisphosphatase: APA03_21350.
- alpha-D-Glucose 6-phosphate <=> beta-D-Glucose 6-phosphate (R02739, EC 5.3.1.9). Catalysed by transaldolase / glucose-6-phosphate isomerase: APA03_23120.
- alpha-D-Glucose 6-phosphate <=> beta-D-Fructose 6-phosphate (R02740, EC 5.3.1.9). Catalysed by transaldolase / glucose-6-phosphate isomerase: APA03_23120.
- Pyruvate <=> Phosphoenolpyruvate. ATP + Pyruvate + Orthophosphate <=> AMP + Phosphoenolpyruvate + Diphosphate (R00206, EC 2.7.9.1). Catalysed by pyruvate, orthophosphate dikinase: APA03_19100.
- Acetate => Acetyl-CoA. ATP + Acetate + CoA <=> AMP + Diphosphate + Acetyl-CoA (R00235, EC 6.2.1.1). Catalysed by acetyl-CoA synthetase: APA03_03620, APA03_07080.
- 2-(alpha-Hydroxyethyl)thiamine diphosphate => Acetaldehyde. Acetaldehyde + Thiamin diphosphate <=> 2-(alpha-Hydroxyethyl)thiamine diphosphate (R00755, EC 4.1.1.1). Catalysed by pyruvate decarboxylase: APA03_23490.
- Acetaldehyde <=> Acetate. Acetaldehyde + NAD+ + H2O <=> Acetate + NADH + H+ (R00710, EC 1.2.1.3). Catalysed by aldehyde dehydrogenase (NAD+): APA03_20430.
- Ethanol <=> Acetaldehyde. Ethanol + NADP+ <=> Acetaldehyde + NADPH + H+ (R00746, EC 1.1.1.2). Catalysed by alcohol dehydrogenase (NADP+): APA03_15620.
- Ethanol <=> Acetaldehyde. Ethanol + NAD+ <=> Acetaldehyde + NADH + H+ (R00754, EC 1.1.1.1). Catalysed by S-(hydroxymethyl)glutathione dehydrogenase / alcohol dehydrogenase: APA03_12700; alcohol dehydrogenase, propanol-preferring: APA03_00250, APA03_08590.
- D-Glucose 1-phosphate <=> alpha-D-Glucose 6-phosphate (R00959, EC 5.4.2.2). Catalysed by phosphoglucomutase: APA03_15810.
- Ethanol <=> Acetaldehyde. Ethanol + 2 Ferricytochrome c <=> 2 Ferrocytochrome c + Acetaldehyde + 2 H+ (R05198, EC 1.1.2.8). Catalysed by alcohol dehydrogenase (cytochrome c): APA03_22100.
- Ethanol => Acetaldehyde. Ethanol + Ubiquinone <=> Acetaldehyde + Ubiquinol (R09479, EC 1.1.5.5). Catalysed by alcohol dehydrogenase (quinone), dehydrogenase subunit: APA03_00870; alcohol dehydrogenase (quinone), cytochrome c subunit: APA03_00860.

[Modules complete in this genome]
- Glycolysis, core module involving three-carbon compounds (M00002)
- Pyruvate oxidation, pyruvate => acetyl-CoA (M00307)
